Vitamin B12 metabolism in Streptococcus pneumoniae AP200
Subsystem of AGORA2 Streptococcus pneumoniae AP200, a genome-scale metabolic model of Streptococcus pneumoniae AP200, version 2.01. It holds 11 reactions and 1 gene.

reaction | equation | compartment | EC | gene rule | PMID
adenosylcobyric acid synthase (glutamine-hydrolysing) | Adenosyl cobyrinate diamide + 4 ATP + 4 L-glutamine + 4 H2O -> adenosyl-cobyric acid + 4 ADP + 4 L-glutamate + 4 H+ + 4 phosphate | cytosol | 6.3.5.10 | 574093.3.1702.peg | -
Cobinamide adenyltransferase | ATP + Cobinamide + H+ <-> Adenosyl cobinamide + triphosphate(5-) | cytosol | 2.5.1.17 | - | -
Adenosyl cobinamide kinase | Adenosyl cobinamide + ATP -> Adenosyl cobinamide phosphate + ADP + H+ | cytosol | 2.7.1.156 | - | -
Adenosyl cobinamide phosphate guanyltransferase | Adenosyl cobinamide phosphate + GTP + H+ -> Adenosine-GDP-cobinamide + Diphosphate | cytosol | 2.7.1.156 | - | -
Adenosylcobalamin 5-phosphate synthase | Adenosine-GDP-cobinamide + N1-(alpha-D-ribosyl)-5,6-dimethylbenzimidazole -> Adenosylcobalamin + GMP + H+ | cytosol | 3.1.3.73 | - | -
Oxygen Independent coproporphyrinogen-III oxidase | 2 S-Adenosyl-L-methionine + Coproporphyrinogen III -> 2 CO2 + 2 5-Deoxyadenosine + 2 L-methionine + Protoporphyrinogen IX | cytosol | 1.3.99.22 | - | -
protoporphyrinogen oxidase (anaerobic) | 3 Fumarate + Protoporphyrinogen IX -> Protoporphyrin + 3 Succinate | cytosol | 1.3.3.4 | - | -
alpha-ribazole 5-phosphate phosphatase | N1-(5-Phospho-alpha-D-ribosyl)-5,6-dimethylbenzimidazole + H2O -> phosphate + N1-(alpha-D-ribosyl)-5,6-dimethylbenzimidazole | cytosol | 3.1.3.- | - | -
uroporphyrinogen methyltransferase | 2 S-Adenosyl-L-methionine + Uroporphyrinogen III -> 2 S-Adenosyl-L-homocysteine + dihydrosirohydrochlorin + H+ | cytosol | 2.1.1.107 | - | -
sirohydrochlorin dehydrogenase (NAD) | dihydrosirohydrochlorin + NAD+ -> H+ + NADH + sirohydrochlorin | cytosol | 1.3.1.76, 2.1.1.107 | - | -
sirohydrochlorin ferrochelatase | Fe2+ + sirohydrochlorin -> 3 H+ + Siroheme | cytosol | 2.1.1.107, 1.3.1.76, 4.99.1.4 | - | -